Pantothenate and CoA biosynthesis - Aminobacter sp. Y103A
KEGG pathway amis00770
Organism: Aminobacter sp. Y103A (Prokaryotes > Bacteria > Alphaproteobacteria > Aminobacter)
Projected from a reference pathway through KEGG orthologs, so not all of it need apply to this organism.
Class: Metabolism > Metabolism of cofactors and vitamins

## Pantothenate biosynthesis, valine/L-aspartate => pantothenate (module M00119, complete in this genome)
1. L-Valine <=> 3-Methyl-2-oxobutanoic acid. L-Valine + 2-Oxoglutarate <=> 3-Methyl-2-oxobutanoic acid + L-Glutamate (R01214, EC 2.6.1.42). Catalysed by branched-chain amino acid aminotransferase: Amn_17310, Amn_40010.
2. 3-Methyl-2-oxobutanoic acid => 2-Dehydropantoate. 5,10-Methylenetetrahydrofolate + 3-Methyl-2-oxobutanoic acid + H2O <=> Tetrahydrofolate + 2-Dehydropantoate (R01226, EC 2.1.2.11). Catalysed by 3-methyl-2-oxobutanoate hydroxymethyltransferase: Amn_31390, Amn_41840.
3. 2-Dehydropantoate <=> (R)-Pantoate. (R)-Pantoate + NADP+ <=> 2-Dehydropantoate + NADPH + H+ (R02472, EC 1.1.1.169). Catalysed by 2-dehydropantoate 2-reductase: Amn_07840.
4. New starting compound: L-Aspartate => beta-Alanine. L-Aspartate <=> beta-Alanine + CO2 (R00489, EC 4.1.1.11). Catalysed by aspartate 1-decarboxylase: Amn_10220, Amn_24710.
5. (R)-Pantoate + beta-Alanine => Pantothenate. ATP + (R)-Pantoate + beta-Alanine <=> AMP + Diphosphate + Pantothenate (R02473, EC 6.3.2.1). Catalysed by pantoate--beta-alanine ligase: Amn_31400.

## Coenzyme A biosynthesis, pantothenate => CoA (module M00120, complete in this genome)
1. Pantothenate => D-4'-Phosphopantothenate. ATP + Pantothenate <=> ADP + D-4'-Phosphopantothenate (R03018, EC 2.7.1.33). Catalysed by type I pantothenate kinase: Amn_00270.
2. D-4'-Phosphopantothenate => (R)-4'-Phosphopantothenoyl-L-cysteine. CTP + D-4'-Phosphopantothenate + L-Cysteine <=> CMP + Diphosphate + (R)-4'-Phosphopantothenoyl-L-cysteine (R04231, EC 6.3.2.5). Catalysed by phosphopantothenoylcysteine decarboxylase / phosphopantothenate---cysteine ligase: Amn_06120.
3. (R)-4'-Phosphopantothenoyl-L-cysteine => Pantetheine 4'-phosphate. (R)-4'-Phosphopantothenoyl-L-cysteine <=> Pantetheine 4'-phosphate + CO2 (R03269, EC 4.1.1.36). Catalysed by phosphopantothenoylcysteine decarboxylase / phosphopantothenate---cysteine ligase: Amn_06120.
4. Pantetheine 4'-phosphate <=> Dephospho-CoA. ATP + Pantetheine 4'-phosphate <=> Diphosphate + Dephospho-CoA (R03035, EC 2.7.7.3). Catalysed by pantetheine-phosphate adenylyltransferase: Amn_27180.
5. Dephospho-CoA => CoA. ATP + Dephospho-CoA <=> ADP + CoA (R00130, EC 2.7.1.24). Catalysed by dephospho-CoA kinase: Amn_00040.

## Pyrimidine degradation, uracil => beta-alanine, thymine => 3-aminoisobutanoate (module M00046, complete in this genome)
1. Uracil <=> 5,6-Dihydrouracil. 5,6-Dihydrouracil + NAD+ <=> Uracil + NADH + H+ (R00977, EC 1.3.1.1). Catalysed by dihydropyrimidine dehydrogenase (NAD+) subunit PreT: Amn_36970; dihydropyrimidine dehydrogenase (NAD+) subunit PreA: Amn_36960.
2. 5,6-Dihydrouracil => 3-Ureidopropionate. 5,6-Dihydrouracil + H2O <=> 3-Ureidopropionate (R02269, EC 3.5.2.2). Catalysed by dihydropyrimidinase: Amn_36850.
3. 3-Ureidopropionate => beta-Alanine. 3-Ureidopropionate + H2O <=> beta-Alanine + CO2 + Ammonia (R00905, EC 3.5.1.6). Catalysed by beta-ureidopropionase / N-carbamoyl-L-amino-acid hydrolase: Amn_36860, Amn_pd00530.
4. New starting compound: Thymine => (R)-5,6-Dihydrothymine. (R)-5,6-Dihydrothymine + NAD+ <=> Thymine + NADH + H+ (R11026, EC 1.3.1.1). Catalysed by dihydropyrimidine dehydrogenase (NAD+) subunit PreT: Amn_36970; dihydropyrimidine dehydrogenase (NAD+) subunit PreA: Amn_36960.
5. (R)-5,6-Dihydrothymine => (R)-3-Ureidoisobutyrate. (R)-5,6-Dihydrothymine + H2O <=> (R)-3-Ureidoisobutyrate (R03055, EC 3.5.2.2). Catalysed by dihydropyrimidinase: Amn_36850.
6. (R)-3-Ureidoisobutyrate => (R)-3-Amino-2-methylpropanoate. (R)-3-Ureidoisobutyrate + H2O <=> (R)-3-Amino-2-methylpropanoate + CO2 + Ammonia (R04666, EC 3.5.1.6). Catalysed by beta-ureidopropionase / N-carbamoyl-L-amino-acid hydrolase: Amn_36860, Amn_pd00530.

## Further reactions
  3-Aminopropanal => beta-Alanine. 3-Aminopropanal + NAD+ + H2O <=> beta-Alanine + NADH + H+ (R00904, EC 1.2.1.3). Catalysed by aldehyde dehydrogenase (NAD+): Amn_08120, Amn_03370, Amn_23220, Amn_44640.
  Pantetheine 4'-phosphate <=> Dephospho-CoA. Dephospho-CoA + H2O <=> Pantetheine 4'-phosphate + AMP (R03036, EC 3.6.1.9). Catalysed by nucleoside triphosphate diphosphatase: Amn_26810.
  CoA + Apo-[acyl-carrier protein] => Acyl-carrier protein + Adenosine 3',5'-bisphosphate. CoA + Apo-[acyl-carrier protein] <=> Adenosine 3',5'-bisphosphate + Acyl-carrier protein (R01625, EC 2.7.8.7). Catalysed by holo-[acyl-carrier protein] synthase: Amn_18190.
  Pyruvate => (S)-2-Acetolactate. (S)-2-Acetolactate + CO2 <=> 2 Pyruvate (R00226, EC 2.2.1.6). Catalysed by acetolactate synthase I/II/III large subunit: Amn_01220, Amn_35660, Amn_36760, Amn_45260, Amn_pa01560; acetolactate synthase I/III small subunit: Amn_35650.
  (S)-2-Acetolactate => (R)-2,3-Dihydroxy-3-methylbutanoate. (R)-2,3-Dihydroxy-3-methylbutanoate + NADP+ <=> (S)-2-Acetolactate + NADPH + H+ (R04439, EC 1.1.1.86). Catalysed by ketol-acid reductoisomerase: Amn_35410.
  (R)-2,3-Dihydroxy-3-methylbutanoate => 3-Methyl-2-oxobutanoic acid. (R)-2,3-Dihydroxy-3-methylbutanoate <=> 3-Methyl-2-oxobutanoic acid + H2O (R04441, EC 4.2.1.9). Catalysed by dihydroxy-acid dehydratase: Amn_02430.
  Pantetheine => Pantetheine 4'-phosphate. ATP + Pantetheine <=> ADP + Pantetheine 4'-phosphate (R02971, EC 2.7.1.33). Catalysed by type I pantothenate kinase: Amn_00270.
  N-((R)-Pantothenoyl)-L-cysteine => (R)-4'-Phosphopantothenoyl-L-cysteine. ATP + N-((R)-Pantothenoyl)-L-cysteine <=> ADP + (R)-4'-Phosphopantothenoyl-L-cysteine (R04391, EC 2.7.1.33). Catalysed by type I pantothenate kinase: Amn_00270.

## Modules complete in this genome
  Valine/isoleucine biosynthesis, pyruvate => valine / 2-oxobutanoate => isoleucine (M00019)
  Pyrimidine degradation, uracil => beta-alanine, thymine => 3-aminoisobutanoate (M00046)
  Pantothenate biosynthesis, valine/L-aspartate => pantothenate (M00119)
  Coenzyme A biosynthesis, pantothenate => CoA (M00120)
